Exchange and demand reactions in Gardnerella vaginalis
Subsystem of 2702.299 (emmamglass/Gardnerella_Pangenome), a genome-scale metabolic model of Gardnerella vaginalis. It holds 40 reactions.

Boundary reactions, extracellular, both ways: Na+; Nitrite; Mn2+; 3MOP; alpha-Ribazole; K+; TPP; Mg; Dethiobiotin; Co3+; Ca2+; FADH2; H2O; H+; methymenaquinol 7; L-Alanine; L-Arginine; L-Asparagine; L-Aspartate; L-Cysteine; L-Glutamine; L-Glutamate; Glycine; L-Histidine; L-Isoleucine; L-Leucine; L-Lysine; L-Methionine; L-Phenylalanine; L-Proline; L-Serine; L-Threonine; L-Tryptophan; L-Tyrosine; L-Valine; D-Glucose; Co2+; Fe2+; Cl-.
Boundary reactions, cytosol, leaves the system: Biomass.